Starch and sucrose metabolism in Deinococcus puniceus
Subsystem of KBase model GCF_001644565.1, a genome-scale metabolic model of Deinococcus puniceus. It holds 9 reactions and 10 genes.
The model file names no subsystems; reactions are grouped by the subsystem or pathway that their identifiers have in BiGG, VMH, KEGG or MetaCyc, so a group may be only a fragment of its pathway.

1. maltose glucohydrolase, EC 3.2.1.20
   H2O + Maltose → 2 D-Glucose  (cytosol)
   Genes: SU48_RS13630 or (SU48_RS04635 and SU48_RS04915 and SU48_RS05490)
   KEGG R06084

2. Amylomaltase (maltotetraose), EC 2.4.1.25, 2.4.1.8, 3.2.1.20
   Maltose + Maltotetraose ⇌ D-Glucose + Maltopentaose  (cytosol)
   Genes: SU48_RS06910

3. Amylomaltase (maltopentaose), EC 2.4.1.25, 2.4.1.8, 3.2.1.20
   Maltose + Maltopentaose ⇌ D-Glucose + Maltohexaose  (cytosol)
   Genes: SU48_RS06910

4. Amylomaltase (maltotriose), EC 2.4.1.25, 2.4.1.8, 3.2.1.20
   Maltose + Amylotriose ⇌ D-Glucose + Maltotetraose  (cytosol)
   Genes: SU48_RS06910

5. Maltose alpha-D-glucosylmutase, EC 5.4.99.16
   Maltose ⇌ TRHL  (cytosol)
   Genes: SU48_RS11930
   KEGG R06218

6. cellobiose glucohydrolase, EC 3.2.1.21
   H2O + CELB → 2 beta-D-Glucose  (cytosol)
   Genes: SU48_RS13245
   KEGG R06092

7. cellobiose glucohydrolase, EC 3.2.1.21, 3.2.1.74
   H2O + CELB → 2 D-Glucose  (cytosol)
   Genes: SU48_RS13245
   KEGG R06104

8. sucrose:phosphate alpha-D-glucosyltransferase, EC 2.4.1.7
   Phosphate + Sucrose ⇌ D-Fructose + Glucose-1-phosphate  (cytosol)
   Genes: SU48_RS08880 and SU48_RS12335
   KEGG R06034

9. ATP:alpha-D-glucose-1-phosphate adenylyltransferase, EC 2.7.7.27
   ATP + Glucose-1-phosphate ⇌ PPi + ADPglucose  (cytosol)
   Genes: SU48_RS06450
   KEGG R00948